747.973 (emmamglass/PATHGENN): Fatty Acid Degradation
Organism: Pasteurella multocida
3 reactions and 3 genes.
The model file names no subsystems; reactions are grouped by the subsystem or pathway that their identifiers have in BiGG, VMH, KEGG or MetaCyc, so a group may be only a fragment of its pathway.
The model names genes by KEGG entries, such as dex:HWD60_13890. These are probably homologs, not this organism's own genes.

reaction | equation | compartment | EC | gene rule | PMID
rxn34630_c: Probable Enoyl-Coa Hydratase/Isomerase | Crotonyl-CoA + H2O <=> (S)-3-Hydroxybutyryl-CoA | cytosol | 4.2.1.-, 4.2.1.17, 4.2.1.55 | dex:HWD60_13890 | -
rxn31210_c: Acetyl-Coa C-Acyltransferase, Putative / 3-Ketoacyl-Coa Thiolase, Putative | 2 Acetyl-CoA <=> Acetoacetyl-CoA + CoA | cytosol | 2.3.1.9 | pdag:4362423_01899 | -
rxn05871_c: primary_alcohol:NAD+ oxidoreductase | 1-Alcohol + NAD <=> NADH + H+ + RCHO | cytosol | 1.1.1.1, 1.1.1.71 | pdag:4362423_01775 | -

Genes: dex:HWD60_13890, pdag:4362423_01899, pdag:4362423_01775